LPlantarum (Anna-cell/mimeco): PWY-8086-GS
Organism: an organism or community that the file does not name
4 reactions and 5 genes.

1. (S)-Lactate:NAD+ oxidoreductase (rxn00499_c0), EC 1.1.1.27
   NAD + L-Lactate ⇌ H+ + Pyruvate + NADH  (cytosol)
   Genes: WP_003642078.1 or WP_003644108.1

2. Pyruvate:carbon-dioxide ligase (ADP-forming) (rxn00250_c0), EC 6.4.1.1
   Pyruvate + ATP + H2CO3 → Phosphate + H+ + ADP + Oxaloacetate  (cytosol)
   Genes: WP_022637949.1

3. (S)-malate hydro-lyase (fumarate-forming) (rxn00799_c0), EC 4.2.1.2
   L-Malate ⇌ H2O + Fumarate  (cytosol)
   Genes: WP_003641313.1 or WP_022638701.1

4. 3-Mercaptolactate:NAD+ oxidoreductase (rxn02228_c0), EC 1.1.1.27
   NAD + 3-Mercaptolactate ⇌ H+ + NADH + Mercaptopyruvate  (cytosol)
   Genes: WP_003642078.1 or WP_003644108.1

Genes: WP_022637949.1, WP_003642078.1, WP_003644108.1, WP_003641313.1, WP_022638701.1